# Probable phospholipid-transporting ATPase IG (gene ATP11C, UniProt Q8NB49, HMDBP01131); also called ATPase IQ, ATPase class VI type 11C (part 14 of 22)

Organism: Homo sapiens

## Associated metabolites
PA(18:3(6Z,9Z,12Z)/20:4(5Z,8Z,11Z,14Z)-OH(19S)); PA(18:3(6Z,9Z,12Z)/20:4(5Z,8Z,11Z,14Z)-OH(20)); PA(18:3(6Z,9Z,12Z)/20:4(6E,8Z,11Z,13E)-2OH(5S,15S)); PA(18:3(6Z,9Z,12Z)/20:4(6E,8Z,11Z,14Z)+=O(5)); PA(18:3(6Z,9Z,12Z)/20:4(6E,8Z,11Z,14Z)-OH(5S)); PA(18:3(6Z,9Z,12Z)/20:4(6Z,8E,10E,14Z)-2OH(5S,12R)); PA(18:3(6Z,9Z,12Z)/20:4(7E,9E,11Z,13E)-3OH(5S,6R,15S)); PA(18:3(6Z,9Z,12Z)/20:4(8Z,11Z,14Z,17Z)); PA(18:3(6Z,9Z,12Z)/20:4(8Z,11Z,14Z,17Z)-2OH(5S,6R)); PA(18:3(6Z,9Z,12Z)/20:5(5Z,8Z,10E,14Z,17Z)-OH(12)); PA(18:3(6Z,9Z,12Z)/20:5(5Z,8Z,11Z,14Z,16E)-OH(18)); PA(18:3(6Z,9Z,12Z)/20:5(5Z,8Z,11Z,14Z,16E)-OH(18R)); PA(18:3(6Z,9Z,12Z)/20:5(5Z,8Z,11Z,14Z,17Z)); PA(18:3(6Z,9Z,12Z)/20:5(6E,8Z,11Z,14Z,17Z)-OH(5)); PA(18:3(6Z,9Z,12Z)/20:5(7Z,9Z,11E,13E,17Z)-3OH(5,6,15)); PA(18:3(6Z,9Z,12Z)/22:0); PA(18:3(6Z,9Z,12Z)/22:1(13Z)); PA(18:3(6Z,9Z,12Z)/22:2(13Z,16Z)); PA(18:3(6Z,9Z,12Z)/22:4(7Z,10Z,13Z,16Z)); PA(18:3(6Z,9Z,12Z)/22:5(4Z,7Z,10Z,13Z,16Z)); PA(18:3(6Z,9Z,12Z)/22:5(4Z,7Z,10Z,13Z,19Z)-O(16,17)); PA(18:3(6Z,9Z,12Z)/22:5(7Z,10Z,13Z,16Z,19Z)); PA(18:3(6Z,9Z,12Z)/22:6(4Z,7Z,10Z,12E,16Z,19Z)-OH(14)); PA(18:3(6Z,9Z,12Z)/22:6(4Z,7Z,10Z,13E,15E,19Z)-OH(17)); PA(18:3(6Z,9Z,12Z)/22:6(4Z,7Z,10Z,13Z,16Z,19Z)); PA(18:3(6Z,9Z,12Z)/22:6(4Z,7Z,11E,13Z,15E,19Z)-2OH(10S,17)); PA(18:3(6Z,9Z,12Z)/22:6(4Z,8Z,10Z,13Z,16Z,19Z)-OH(7)); PA(18:3(6Z,9Z,12Z)/22:6(5Z,7Z,10Z,13Z,16Z,19Z)-OH(4)); PA(18:3(6Z,9Z,12Z)/22:6(5Z,8E,10Z,13Z,15E,19Z)-2OH(7S, 17S)); PA(18:3(6Z,9Z,12Z)/24:0); PA(18:3(6Z,9Z,12Z)/24:1(15Z)); PA(18:3(6Z,9Z,12Z)/5-iso PGF2VI); PA(18:3(6Z,9Z,12Z)/6 keto-PGF1alpha); PA(18:3(6Z,9Z,12Z)/LTE4); PA(18:3(6Z,9Z,12Z)/PGD1); PA(18:3(6Z,9Z,12Z)/PGD2); PA(18:3(6Z,9Z,12Z)/PGE1); PA(18:3(6Z,9Z,12Z)/PGE2); PA(18:3(6Z,9Z,12Z)/PGF1alpha); PA(18:3(6Z,9Z,12Z)/PGF2alpha); PA(18:3(6Z,9Z,12Z)/PGJ2); PA(18:3(6Z,9Z,12Z)/TXB2); PA(18:3(9,11,15)-OH(13)/10:0); PA(18:3(9,11,15)-OH(13)/12:0); PA(18:3(9,11,15)-OH(13)/13:0); PA(18:3(9,11,15)-OH(13)/14:0); PA(18:3(9,11,15)-OH(13)/14:1(9Z)); PA(18:3(9,11,15)-OH(13)/15:0); PA(18:3(9,11,15)-OH(13)/16:0); PA(18:3(9,11,15)-OH(13)/16:1(9Z)); PA(18:3(9,11,15)-OH(13)/17:0); PA(18:3(9,11,15)-OH(13)/18:0); PA(18:3(9,11,15)-OH(13)/18:1(11Z)); PA(18:3(9,11,15)-OH(13)/18:1(9Z)); PA(18:3(9,11,15)-OH(13)/18:2(9Z,11Z)); PA(18:3(9,11,15)-OH(13)/18:2(9Z,12Z)); PA(18:3(9,11,15)-OH(13)/18:3(6Z,9Z,12Z)); PA(18:3(9,11,15)-OH(13)/18:3(9Z,12Z,15Z)); PA(18:3(9,11,15)-OH(13)/18:4(6Z,9Z,12Z,15Z)); PA(18:3(9,11,15)-OH(13)/19:0); PA(18:3(9,11,15)-OH(13)/19:2(10Z,13Z)); PA(18:3(9,11,15)-OH(13)/20:0); PA(18:3(9,11,15)-OH(13)/20:1(11Z)); PA(18:3(9,11,15)-OH(13)/20:2(11Z,14Z)); PA(18:3(9,11,15)-OH(13)/20:3(5Z,8Z,11Z)); PA(18:3(9,11,15)-OH(13)/20:3(8Z,11Z,14Z)); PA(18:3(9,11,15)-OH(13)/20:4(5Z,8Z,11Z,14Z)); PA(18:3(9,11,15)-OH(13)/20:4(8Z,11Z,14Z,17Z)); PA(18:3(9,11,15)-OH(13)/20:5(5Z,8Z,11Z,14Z,17Z)); PA(18:3(9,11,15)-OH(13)/21:0); PA(18:3(9,11,15)-OH(13)/22:0); PA(18:3(9,11,15)-OH(13)/22:1(13Z)); PA(18:3(9,11,15)-OH(13)/22:2(13Z,16Z)); PA(18:3(9,11,15)-OH(13)/22:4(7Z,10Z,13Z,16Z)); PA(18:3(9,11,15)-OH(13)/22:5(4Z,7Z,10Z,13Z,16Z)); PA(18:3(9,11,15)-OH(13)/22:5(7Z,10Z,13Z,16Z,19Z)); PA(18:3(9,11,15)-OH(13)/22:6(4Z,7Z,10Z,13Z,16Z,19Z)); PA(18:3(9,11,15)-OH(13)/24:0); PA(18:3(9,11,15)-OH(13)/24:1(15Z)); PA(18:3(9,11,15)-OH(13)/2:0); PA(18:3(9,11,15)-OH(13)/8:0); PA(18:3(9,11,15)-OH(13)/a-13:0); PA(18:3(9,11,15)-OH(13)/a-15:0); PA(18:3(9,11,15)-OH(13)/a-17:0); PA(18:3(9,11,15)-OH(13)/a-21:0); PA(18:3(9,11,15)-OH(13)/a-25:0); PA(18:3(9,11,15)-OH(13)/i-12:0); PA(18:3(9,11,15)-OH(13)/i-13:0); PA(18:3(9,11,15)-OH(13)/i-14:0); PA(18:3(9,11,15)-OH(13)/i-15:0); PA(18:3(9,11,15)-OH(13)/i-16:0); PA(18:3(9,11,15)-OH(13)/i-17:0); PA(18:3(9,11,15)-OH(13)/i-18:0); PA(18:3(9,11,15)-OH(13)/i-19:0); PA(18:3(9,11,15)-OH(13)/i-20:0); PA(18:3(9,11,15)-OH(13)/i-21:0); PA(18:3(9,11,15)-OH(13)/i-22:0); PA(18:3(9,11,15)-OH(13)/i-24:0); PA(18:3(9,11,15)-OH(13)/P-16:0); PA(18:3(9Z,12Z,15Z)/14:0); PA(18:3(9Z,12Z,15Z)/14:1(9Z)); PA(18:3(9Z,12Z,15Z)/15:0); PA(18:3(9Z,12Z,15Z)/16:0); PA(18:3(9Z,12Z,15Z)/16:1(9Z)); PA(18:3(9Z,12Z,15Z)/18:0); PA(18:3(9Z,12Z,15Z)/18:1(11Z)); PA(18:3(9Z,12Z,15Z)/18:1(12Z)-2OH(9,10)); PA(18:3(9Z,12Z,15Z)/18:1(12Z)-O(9S,10R)); PA(18:3(9Z,12Z,15Z)/18:1(9Z)); PA(18:3(9Z,12Z,15Z)/18:1(9Z)-O(12,13)); PA(18:3(9Z,12Z,15Z)/18:2(10E,12Z)+=O(9)); PA(18:3(9Z,12Z,15Z)/18:2(9Z,11E)+=O(13)); PA(18:3(9Z,12Z,15Z)/18:2(9Z,12Z)); PA(18:3(9Z,12Z,15Z)/18:3(10,12,15)-OH(9)); PA(18:3(9Z,12Z,15Z)/18:3(6Z,9Z,12Z)); PA(18:3(9Z,12Z,15Z)/18:3(9,11,15)-OH(13)); PA(18:3(9Z,12Z,15Z)/18:3(9Z,12Z,15Z)); PA(18:3(9Z,12Z,15Z)/18:4(6Z,9Z,12Z,15Z)); PA(18:3(9Z,12Z,15Z)/20:0); PA(18:3(9Z,12Z,15Z)/20:1(11Z)); PA(18:3(9Z,12Z,15Z)/20:2(11Z,14Z)); PA(18:3(9Z,12Z,15Z)/20:3(5Z,11Z,14Z)-O(8,9)); PA(18:3(9Z,12Z,15Z)/20:3(5Z,8Z,11Z)); PA(18:3(9Z,12Z,15Z)/20:3(5Z,8Z,11Z)-O(14R,15S)); PA(18:3(9Z,12Z,15Z)/20:3(5Z,8Z,14Z)-O(11S,12R)); PA(18:3(9Z,12Z,15Z)/20:3(6,8,11)-OH(5)); PA(18:3(9Z,12Z,15Z)/20:3(8Z,11Z,14Z)); PA(18:3(9Z,12Z,15Z)/20:3(8Z,11Z,14Z)-2OH(5,6)); PA(18:3(9Z,12Z,15Z)/20:3(8Z,11Z,14Z)-O(5,6)); PA(18:3(9Z,12Z,15Z)/20:4(5E,8Z,12Z,14Z)-OH(11R)); PA(18:3(9Z,12Z,15Z)/20:4(5Z,7E,11Z,14Z)-OH(9)); PA(18:3(9Z,12Z,15Z)/20:4(5Z,8Z,10E,14Z)-OH(12S)); PA(18:3(9Z,12Z,15Z)/20:4(5Z,8Z,11Z,13E)+=O(15)); PA(18:3(9Z,12Z,15Z)/20:4(5Z,8Z,11Z,13E)-OH(15S)); PA(18:3(9Z,12Z,15Z)/20:4(5Z,8Z,11Z,14Z)); PA(18:3(9Z,12Z,15Z)/20:4(5Z,8Z,11Z,14Z)-OH(16R)); PA(18:3(9Z,12Z,15Z)/20:4(5Z,8Z,11Z,14Z)-OH(17)); PA(18:3(9Z,12Z,15Z)/20:4(5Z,8Z,11Z,14Z)-OH(18R)); PA(18:3(9Z,12Z,15Z)/20:4(5Z,8Z,11Z,14Z)-OH(19S)); PA(18:3(9Z,12Z,15Z)/20:4(5Z,8Z,11Z,14Z)-OH(20)); PA(18:3(9Z,12Z,15Z)/20:4(6E,8Z,11Z,13E)-2OH(5S,15S)); PA(18:3(9Z,12Z,15Z)/20:4(6E,8Z,11Z,14Z)+=O(5)); PA(18:3(9Z,12Z,15Z)/20:4(6E,8Z,11Z,14Z)-OH(5S)); PA(18:3(9Z,12Z,15Z)/20:4(6Z,8E,10E,14Z)-2OH(5S,12R)); PA(18:3(9Z,12Z,15Z)/20:4(7E,9E,11Z,13E)-3OH(5S,6R,15S)); PA(18:3(9Z,12Z,15Z)/20:4(8Z,11Z,14Z,17Z)); PA(18:3(9Z,12Z,15Z)/20:4(8Z,11Z,14Z,17Z)-2OH(5S,6R)); PA(18:3(9Z,12Z,15Z)/20:5(5Z,8Z,10E,14Z,17Z)-OH(12)); PA(18:3(9Z,12Z,15Z)/20:5(5Z,8Z,11Z,14Z,16E)-OH(18)); PA(18:3(9Z,12Z,15Z)/20:5(5Z,8Z,11Z,14Z,16E)-OH(18R)); PA(18:3(9Z,12Z,15Z)/20:5(5Z,8Z,11Z,14Z,17Z)); PA(18:3(9Z,12Z,15Z)/20:5(6E,8Z,11Z,14Z,17Z)-OH(5)); PA(18:3(9Z,12Z,15Z)/20:5(7Z,9Z,11E,13E,17Z)-3OH(5,6,15)); PA(18:3(9Z,12Z,15Z)/22:0); PA(18:3(9Z,12Z,15Z)/22:1(13Z)); PA(18:3(9Z,12Z,15Z)/22:2(13Z,16Z)); PA(18:3(9Z,12Z,15Z)/22:4(7Z,10Z,13Z,16Z)); PA(18:3(9Z,12Z,15Z)/22:5(4Z,7Z,10Z,13Z,16Z)); PA(18:3(9Z,12Z,15Z)/22:5(4Z,7Z,10Z,13Z,19Z)-O(16,17)); PA(18:3(9Z,12Z,15Z)/22:5(7Z,10Z,13Z,16Z,19Z)); PA(18:3(9Z,12Z,15Z)/22:6(4Z,7Z,10Z,12E,16Z,19Z)-OH(14)); PA(18:3(9Z,12Z,15Z)/22:6(4Z,7Z,10Z,13E,15E,19Z)-OH(17)); PA(18:3(9Z,12Z,15Z)/22:6(4Z,7Z,10Z,13Z,16Z,19Z)); PA(18:3(9Z,12Z,15Z)/22:6(4Z,7Z,11E,13Z,15E,19Z)-2OH(10S,17)); PA(18:3(9Z,12Z,15Z)/22:6(4Z,8Z,10Z,13Z,16Z,19Z)-OH(7)); PA(18:3(9Z,12Z,15Z)/22:6(5Z,7Z,10Z,13Z,16Z,19Z)-OH(4)); PA(18:3(9Z,12Z,15Z)/22:6(5Z,8E,10Z,13Z,15E,19Z)-2OH(7S, 17S)); PA(18:3(9Z,12Z,15Z)/24:0); PA(18:3(9Z,12Z,15Z)/24:1(15Z)); PA(18:3(9Z,12Z,15Z)/5-iso PGF2VI); PA(18:3(9Z,12Z,15Z)/6 keto-PGF1alpha); PA(18:3(9Z,12Z,15Z)/LTE4); PA(18:3(9Z,12Z,15Z)/PGD1); PA(18:3(9Z,12Z,15Z)/PGD2); PA(18:3(9Z,12Z,15Z)/PGE1); PA(18:3(9Z,12Z,15Z)/PGE2); PA(18:3(9Z,12Z,15Z)/PGF1alpha); PA(18:3(9Z,12Z,15Z)/PGF2alpha); PA(18:3(9Z,12Z,15Z)/PGJ2); PA(18:3(9Z,12Z,15Z)/TXB2); PA(18:4(6Z,9Z,12Z,15Z)/14:0); PA(18:4(6Z,9Z,12Z,15Z)/14:1(9Z)); PA(18:4(6Z,9Z,12Z,15Z)/15:0); PA(18:4(6Z,9Z,12Z,15Z)/16:0); PA(18:4(6Z,9Z,12Z,15Z)/16:1(9Z)); PA(18:4(6Z,9Z,12Z,15Z)/18:0); PA(18:4(6Z,9Z,12Z,15Z)/18:1(11Z)); PA(18:4(6Z,9Z,12Z,15Z)/18:1(12Z)-2OH(9,10)); PA(18:4(6Z,9Z,12Z,15Z)/18:1(12Z)-O(9S,10R)); PA(18:4(6Z,9Z,12Z,15Z)/18:1(9Z)); PA(18:4(6Z,9Z,12Z,15Z)/18:1(9Z)-O(12,13)); PA(18:4(6Z,9Z,12Z,15Z)/18:2(10E,12Z)+=O(9)); PA(18:4(6Z,9Z,12Z,15Z)/18:2(9Z,11E)+=O(13)); PA(18:4(6Z,9Z,12Z,15Z)/18:2(9Z,12Z)); PA(18:4(6Z,9Z,12Z,15Z)/18:3(10,12,15)-OH(9)); PA(18:4(6Z,9Z,12Z,15Z)/18:3(6Z,9Z,12Z)); PA(18:4(6Z,9Z,12Z,15Z)/18:3(9,11,15)-OH(13)); PA(18:4(6Z,9Z,12Z,15Z)/18:3(9Z,12Z,15Z)); PA(18:4(6Z,9Z,12Z,15Z)/18:4(6Z,9Z,12Z,15Z)); PA(18:4(6Z,9Z,12Z,15Z)/20:0); PA(18:4(6Z,9Z,12Z,15Z)/20:1(11Z)); PA(18:4(6Z,9Z,12Z,15Z)/20:2(11Z,14Z)); PA(18:4(6Z,9Z,12Z,15Z)/20:3(5Z,11Z,14Z)-O(8,9)); PA(18:4(6Z,9Z,12Z,15Z)/20:3(5Z,8Z,11Z)); PA(18:4(6Z,9Z,12Z,15Z)/20:3(5Z,8Z,11Z)-O(14R,15S)); PA(18:4(6Z,9Z,12Z,15Z)/20:3(5Z,8Z,14Z)-O(11S,12R)); PA(18:4(6Z,9Z,12Z,15Z)/20:3(6,8,11)-OH(5)); PA(18:4(6Z,9Z,12Z,15Z)/20:3(8Z,11Z,14Z)); PA(18:4(6Z,9Z,12Z,15Z)/20:3(8Z,11Z,14Z)-2OH(5,6)); PA(18:4(6Z,9Z,12Z,15Z)/20:3(8Z,11Z,14Z)-O(5,6)); PA(18:4(6Z,9Z,12Z,15Z)/20:4(5E,8Z,12Z,14Z)-OH(11R)); PA(18:4(6Z,9Z,12Z,15Z)/20:4(5Z,7E,11Z,14Z)-OH(9)); PA(18:4(6Z,9Z,12Z,15Z)/20:4(5Z,8Z,10E,14Z)-OH(12S)); PA(18:4(6Z,9Z,12Z,15Z)/20:4(5Z,8Z,11Z,13E)+=O(15)); PA(18:4(6Z,9Z,12Z,15Z)/20:4(5Z,8Z,11Z,13E)-OH(15S)); PA(18:4(6Z,9Z,12Z,15Z)/20:4(5Z,8Z,11Z,14Z)); PA(18:4(6Z,9Z,12Z,15Z)/20:4(5Z,8Z,11Z,14Z)-OH(16R)); PA(18:4(6Z,9Z,12Z,15Z)/20:4(5Z,8Z,11Z,14Z)-OH(17)); PA(18:4(6Z,9Z,12Z,15Z)/20:4(5Z,8Z,11Z,14Z)-OH(18R)); PA(18:4(6Z,9Z,12Z,15Z)/20:4(5Z,8Z,11Z,14Z)-OH(19S)); PA(18:4(6Z,9Z,12Z,15Z)/20:4(5Z,8Z,11Z,14Z)-OH(20)); PA(18:4(6Z,9Z,12Z,15Z)/20:4(6E,8Z,11Z,13E)-2OH(5S,15S)); PA(18:4(6Z,9Z,12Z,15Z)/20:4(6E,8Z,11Z,14Z)+=O(5)); PA(18:4(6Z,9Z,12Z,15Z)/20:4(6E,8Z,11Z,14Z)-OH(5S)); PA(18:4(6Z,9Z,12Z,15Z)/20:4(6Z,8E,10E,14Z)-2OH(5S,12R)); PA(18:4(6Z,9Z,12Z,15Z)/20:4(7E,9E,11Z,13E)-3OH(5S,6R,15S)); PA(18:4(6Z,9Z,12Z,15Z)/20:4(8Z,11Z,14Z,17Z)); PA(18:4(6Z,9Z,12Z,15Z)/20:4(8Z,11Z,14Z,17Z)-2OH(5S,6R)); PA(18:4(6Z,9Z,12Z,15Z)/20:5(5Z,8Z,10E,14Z,17Z)-OH(12)); PA(18:4(6Z,9Z,12Z,15Z)/20:5(5Z,8Z,11Z,14Z,16E)-OH(18)); PA(18:4(6Z,9Z,12Z,15Z)/20:5(5Z,8Z,11Z,14Z,16E)-OH(18R)); PA(18:4(6Z,9Z,12Z,15Z)/20:5(5Z,8Z,11Z,14Z,17Z)); PA(18:4(6Z,9Z,12Z,15Z)/20:5(6E,8Z,11Z,14Z,17Z)-OH(5)); PA(18:4(6Z,9Z,12Z,15Z)/20:5(7Z,9Z,11E,13E,17Z)-3OH(5,6,15)); PA(18:4(6Z,9Z,12Z,15Z)/22:0); PA(18:4(6Z,9Z,12Z,15Z)/22:1(13Z)); PA(18:4(6Z,9Z,12Z,15Z)/22:2(13Z,16Z)); PA(18:4(6Z,9Z,12Z,15Z)/22:4(7Z,10Z,13Z,16Z)); PA(18:4(6Z,9Z,12Z,15Z)/22:5(4Z,7Z,10Z,13Z,16Z)); PA(18:4(6Z,9Z,12Z,15Z)/22:5(4Z,7Z,10Z,13Z,19Z)-O(16,17)); PA(18:4(6Z,9Z,12Z,15Z)/22:5(7Z,10Z,13Z,16Z,19Z)); PA(18:4(6Z,9Z,12Z,15Z)/22:6(4Z,7Z,10Z,12E,16Z,19Z)-OH(14)); PA(18:4(6Z,9Z,12Z,15Z)/22:6(4Z,7Z,10Z,13E,15E,19Z)-OH(17)); PA(18:4(6Z,9Z,12Z,15Z)/22:6(4Z,7Z,10Z,13Z,16Z,19Z)); PA(18:4(6Z,9Z,12Z,15Z)/22:6(4Z,7Z,11E,13Z,15E,19Z)-2OH(10S,17)); PA(18:4(6Z,9Z,12Z,15Z)/22:6(4Z,8Z,10Z,13Z,16Z,19Z)-OH(7)); PA(18:4(6Z,9Z,12Z,15Z)/22:6(5Z,7Z,10Z,13Z,16Z,19Z)-OH(4)); PA(18:4(6Z,9Z,12Z,15Z)/22:6(5Z,8E,10Z,13Z,15E,19Z)-2OH(7S, 17S)); PA(18:4(6Z,9Z,12Z,15Z)/24:0); PA(18:4(6Z,9Z,12Z,15Z)/24:1(15Z)); PA(18:4(6Z,9Z,12Z,15Z)/5-iso PGF2VI); PA(18:4(6Z,9Z,12Z,15Z)/6 keto-PGF1alpha); PA(18:4(6Z,9Z,12Z,15Z)/LTE4); PA(18:4(6Z,9Z,12Z,15Z)/PGD1); PA(18:4(6Z,9Z,12Z,15Z)/PGD2); PA(18:4(6Z,9Z,12Z,15Z)/PGE1); PA(18:4(6Z,9Z,12Z,15Z)/PGE2); PA(18:4(6Z,9Z,12Z,15Z)/PGF1alpha); PA(18:4(6Z,9Z,12Z,15Z)/PGF2alpha); PA(18:4(6Z,9Z,12Z,15Z)/PGJ2); PA(18:4(6Z,9Z,12Z,15Z)/TXB2); PA(19:0/18:1(12Z)-2OH(9,10)); PA(19:0/18:1(12Z)-O(9S,10R)); PA(19:0/18:1(9Z)-O(12,13)); PA(19:0/18:2(10E,12Z)+=O(9)); PA(19:0/18:2(9Z,11E)+=O(13)); PA(19:0/18:3(10,12,15)-OH(9)); PA(19:0/18:3(9,11,15)-OH(13)); PA(19:0/19:0); PA(19:0/20:0); PA(19:0/20:3(5Z,11Z,14Z)-O(8,9)); PA(19:0/20:3(5Z,8Z,11Z)-O(14R,15S)); PA(19:0/20:3(5Z,8Z,14Z)-O(11S,12R)); PA(19:0/20:3(6,8,11)-OH(5)); PA(19:0/20:3(8Z,11Z,14Z)-2OH(5,6)); PA(19:0/20:3(8Z,11Z,14Z)-O(5,6)); PA(19:0/20:4(5E,8Z,12Z,14Z)-OH(11R)); PA(19:0/20:4(5Z,7E,11Z,14Z)-OH(9)); PA(19:0/20:4(5Z,8Z,10E,14Z)-OH(12S)); PA(19:0/20:4(5Z,8Z,11Z,13E)+=O(15)); PA(19:0/20:4(5Z,8Z,11Z,13E)-OH(15S)); PA(19:0/20:4(5Z,8Z,11Z,14Z)-OH(16R)); PA(19:0/20:4(5Z,8Z,11Z,14Z)-OH(17)); PA(19:0/20:4(5Z,8Z,11Z,14Z)-OH(18R)); PA(19:0/20:4(5Z,8Z,11Z,14Z)-OH(19S)); PA(19:0/20:4(5Z,8Z,11Z,14Z)-OH(20)); PA(19:0/20:4(6E,8Z,11Z,13E)-2OH(5S,15S)); PA(19:0/20:4(6E,8Z,11Z,14Z)+=O(5)); PA(19:0/20:4(6E,8Z,11Z,14Z)-OH(5S)); PA(19:0/20:4(6Z,8E,10E,14Z)-2OH(5S,12R)); PA(19:0/20:4(7E,9E,11Z,13E)-3OH(5S,6R,15S)); PA(19:0/20:4(8Z,11Z,14Z,17Z)-2OH(5S,6R)); PA(19:0/20:5(5Z,8Z,10E,14Z,17Z)-OH(12)); PA(19:0/20:5(5Z,8Z,11Z,14Z,16E)-OH(18)); PA(19:0/20:5(5Z,8Z,11Z,14Z,16E)-OH(18R)); PA(19:0/20:5(6E,8Z,11Z,14Z,17Z)-OH(5)); PA(19:0/20:5(7Z,9Z,11E,13E,17Z)-3OH(5,6,15)); PA(19:0/21:0); PA(19:0/22:0); PA(19:0/22:5(4Z,7Z,10Z,13Z,19Z)-O(16,17)); PA(19:0/22:6(4Z,7Z,10Z,12E,16Z,19Z)-OH(14)); PA(19:0/22:6(4Z,7Z,10Z,13E,15E,19Z)-OH(17)); PA(19:0/22:6(4Z,7Z,11E,13Z,15E,19Z)-2OH(10S,17)); PA(19:0/22:6(4Z,8Z,10Z,13Z,16Z,19Z)-OH(7)); PA(19:0/22:6(5Z,7Z,10Z,13Z,16Z,19Z)-OH(4)); PA(19:0/22:6(5Z,8E,10Z,13Z,15E,19Z)-2OH(7S, 17S)); PA(19:0/5-iso PGF2VI); PA(19:0/6 keto-PGF1alpha); PA(19:0/a-21:0); PA(19:0/a-25:0); PA(19:0/i-20:0); PA(19:0/i-21:0); PA(19:0/i-22:0); PA(19:0/i-24:0); PA(19:0/LTE4); PA(19:0/PGD1); PA(19:0/PGD2); PA(19:0/PGE1); PA(19:0/PGE2); PA(19:0/PGF1alpha); PA(19:0/PGF2alpha); PA(19:0/PGJ2); PA(19:0/TXB2); PA(19:2(10Z,13Z)/18:1(12Z)-2OH(9,10)); PA(19:2(10Z,13Z)/18:1(12Z)-O(9S,10R)); PA(19:2(10Z,13Z)/18:1(9Z)-O(12,13)); PA(19:2(10Z,13Z)/18:2(10E,12Z)+=O(9)); PA(19:2(10Z,13Z)/18:2(9Z,11E)+=O(13)); PA(19:2(10Z,13Z)/18:3(10,12,15)-OH(9)); PA(19:2(10Z,13Z)/18:3(9,11,15)-OH(13)); PA(19:2(10Z,13Z)/20:3(5Z,11Z,14Z)-O(8,9)); PA(19:2(10Z,13Z)/20:3(5Z,8Z,11Z)-O(14R,15S)); PA(19:2(10Z,13Z)/20:3(5Z,8Z,14Z)-O(11S,12R)); PA(19:2(10Z,13Z)/20:3(6,8,11)-OH(5)); PA(19:2(10Z,13Z)/20:3(8Z,11Z,14Z)-2OH(5,6)); PA(19:2(10Z,13Z)/20:3(8Z,11Z,14Z)-O(5,6)); PA(19:2(10Z,13Z)/20:4(5E,8Z,12Z,14Z)-OH(11R)); PA(19:2(10Z,13Z)/20:4(5Z,7E,11Z,14Z)-OH(9)); PA(19:2(10Z,13Z)/20:4(5Z,8Z,10E,14Z)-OH(12S)); PA(19:2(10Z,13Z)/20:4(5Z,8Z,11Z,13E)+=O(15)); PA(19:2(10Z,13Z)/20:4(5Z,8Z,11Z,13E)-OH(15S)); PA(19:2(10Z,13Z)/20:4(5Z,8Z,11Z,14Z)-OH(16R)); PA(19:2(10Z,13Z)/20:4(5Z,8Z,11Z,14Z)-OH(17)); PA(19:2(10Z,13Z)/20:4(5Z,8Z,11Z,14Z)-OH(18R)); PA(19:2(10Z,13Z)/20:4(5Z,8Z,11Z,14Z)-OH(19S)); PA(19:2(10Z,13Z)/20:4(5Z,8Z,11Z,14Z)-OH(20)); PA(19:2(10Z,13Z)/20:4(6E,8Z,11Z,13E)-2OH(5S,15S)); PA(19:2(10Z,13Z)/20:4(6E,8Z,11Z,14Z)+=O(5)); PA(19:2(10Z,13Z)/20:4(6E,8Z,11Z,14Z)-OH(5S)); PA(19:2(10Z,13Z)/20:4(6Z,8E,10E,14Z)-2OH(5S,12R)); PA(19:2(10Z,13Z)/20:4(7E,9E,11Z,13E)-3OH(5S,6R,15S)); PA(19:2(10Z,13Z)/20:4(8Z,11Z,14Z,17Z)-2OH(5S,6R)); PA(19:2(10Z,13Z)/20:5(5Z,8Z,10E,14Z,17Z)-OH(12)); PA(19:2(10Z,13Z)/20:5(5Z,8Z,11Z,14Z,16E)-OH(18)); PA(19:2(10Z,13Z)/20:5(5Z,8Z,11Z,14Z,16E)-OH(18R)); PA(19:2(10Z,13Z)/20:5(6E,8Z,11Z,14Z,17Z)-OH(5)); PA(19:2(10Z,13Z)/20:5(7Z,9Z,11E,13E,17Z)-3OH(5,6,15)); PA(19:2(10Z,13Z)/22:5(4Z,7Z,10Z,13Z,19Z)-O(16,17)); PA(19:2(10Z,13Z)/22:6(4Z,7Z,10Z,12E,16Z,19Z)-OH(14)); PA(19:2(10Z,13Z)/22:6(4Z,7Z,10Z,13E,15E,19Z)-OH(17)); PA(19:2(10Z,13Z)/22:6(4Z,7Z,11E,13Z,15E,19Z)-2OH(10S,17)); PA(19:2(10Z,13Z)/22:6(4Z,8Z,10Z,13Z,16Z,19Z)-OH(7)); PA(19:2(10Z,13Z)/22:6(5Z,7Z,10Z,13Z,16Z,19Z)-OH(4)); PA(19:2(10Z,13Z)/22:6(5Z,8E,10Z,13Z,15E,19Z)-2OH(7S, 17S)); PA(19:2(10Z,13Z)/5-iso PGF2VI); PA(19:2(10Z,13Z)/6 keto-PGF1alpha); PA(19:2(10Z,13Z)/LTE4); PA(19:2(10Z,13Z)/PGD1); PA(19:2(10Z,13Z)/PGD2); PA(19:2(10Z,13Z)/PGE1); PA(19:2(10Z,13Z)/PGE2); PA(19:2(10Z,13Z)/PGF1alpha); PA(19:2(10Z,13Z)/PGF2alpha); PA(19:2(10Z,13Z)/PGJ2); PA(19:2(10Z,13Z)/TXB2); PA(20:0/10:0); PA(20:0/12:0); PA(20:0/13:0); PA(20:0/14:0); PA(20:0/14:1(9Z)); PA(20:0/15:0); PA(20:0/16:0); PA(20:0/16:1(9Z)); PA(20:0/17:0); PA(20:0/18:0); PA(20:0/18:1(11Z)); PA(20:0/18:1(12Z)-2OH(9,10)); PA(20:0/18:1(12Z)-O(9S,10R)); PA(20:0/18:1(9Z)); PA(20:0/18:1(9Z)-O(12,13)); PA(20:0/18:2(10E,12Z)+=O(9)); PA(20:0/18:2(9Z,11E)+=O(13)); PA(20:0/18:2(9Z,12Z)); PA(20:0/18:3(10,12,15)-OH(9)); PA(20:0/18:3(6Z,9Z,12Z)); PA(20:0/18:3(9,11,15)-OH(13)); PA(20:0/18:3(9Z,12Z,15Z)); PA(20:0/18:4(6Z,9Z,12Z,15Z)); PA(20:0/19:0); PA(20:0/20:0); PA(20:0/20:1(11Z)); PA(20:0/20:2(11Z,14Z)); PA(20:0/20:3(5Z,11Z,14Z)-O(8,9)); PA(20:0/20:3(5Z,8Z,11Z)); PA(20:0/20:3(5Z,8Z,11Z)-O(14R,15S)); PA(20:0/20:3(5Z,8Z,14Z)-O(11S,12R)); PA(20:0/20:3(6,8,11)-OH(5)); PA(20:0/20:3(8Z,11Z,14Z)); PA(20:0/20:3(8Z,11Z,14Z)-2OH(5,6)); PA(20:0/20:3(8Z,11Z,14Z)-O(5,6)); PA(20:0/20:4(5E,8Z,12Z,14Z)-OH(11R)); PA(20:0/20:4(5Z,7E,11Z,14Z)-OH(9)); PA(20:0/20:4(5Z,8Z,10E,14Z)-OH(12S)); PA(20:0/20:4(5Z,8Z,11Z,13E)+=O(15)); PA(20:0/20:4(5Z,8Z,11Z,13E)-OH(15S)); PA(20:0/20:4(5Z,8Z,11Z,14Z)); PA(20:0/20:4(5Z,8Z,11Z,14Z)-OH(16R)); PA(20:0/20:4(5Z,8Z,11Z,14Z)-OH(17)); PA(20:0/20:4(5Z,8Z,11Z,14Z)-OH(18R)); PA(20:0/20:4(5Z,8Z,11Z,14Z)-OH(19S)); PA(20:0/20:4(5Z,8Z,11Z,14Z)-OH(20)); PA(20:0/20:4(6E,8Z,11Z,13E)-2OH(5S,15S)); PA(20:0/20:4(6E,8Z,11Z,14Z)+=O(5)); PA(20:0/20:4(6E,8Z,11Z,14Z)-OH(5S)); PA(20:0/20:4(6Z,8E,10E,14Z)-2OH(5S,12R)); PA(20:0/20:4(7E,9E,11Z,13E)-3OH(5S,6R,15S)); PA(20:0/20:4(8Z,11Z,14Z,17Z)); PA(20:0/20:4(8Z,11Z,14Z,17Z)-2OH(5S,6R)); PA(20:0/20:5(5Z,8Z,10E,14Z,17Z)-OH(12)); PA(20:0/20:5(5Z,8Z,11Z,14Z,16E)-OH(18)); PA(20:0/20:5(5Z,8Z,11Z,14Z,16E)-OH(18R)); PA(20:0/20:5(5Z,8Z,11Z,14Z,17Z)); PA(20:0/20:5(6E,8Z,11Z,14Z,17Z)-OH(5)); PA(20:0/20:5(7Z,9Z,11E,13E,17Z)-3OH(5,6,15)); PA(20:0/21:0); PA(20:0/22:0); PA(20:0/22:1(13Z)); PA(20:0/22:2(13Z,16Z)); PA(20:0/22:4(7Z,10Z,13Z,16Z)); PA(20:0/22:5(4Z,7Z,10Z,13Z,16Z)); PA(20:0/22:5(4Z,7Z,10Z,13Z,19Z)-O(16,17)); PA(20:0/22:5(7Z,10Z,13Z,16Z,19Z)); PA(20:0/22:6(4Z,7Z,10Z,12E,16Z,19Z)-OH(14)); PA(20:0/22:6(4Z,7Z,10Z,13E,15E,19Z)-OH(17)); PA(20:0/22:6(4Z,7Z,10Z,13Z,16Z,19Z)); PA(20:0/22:6(4Z,7Z,11E,13Z,15E,19Z)-2OH(10S,17)); PA(20:0/22:6(4Z,8Z,10Z,13Z,16Z,19Z)-OH(7)); PA(20:0/22:6(5Z,7Z,10Z,13Z,16Z,19Z)-OH(4)); PA(20:0/22:6(5Z,8E,10Z,13Z,15E,19Z)-2OH(7S, 17S)); PA(20:0/24:0); PA(20:0/24:1(15Z)); PA(20:0/5-iso PGF2VI); PA(20:0/6 keto-PGF1alpha); PA(20:0/8:0); PA(20:0/a-13:0); PA(20:0/a-15:0); PA(20:0/a-17:0); PA(20:0/a-21:0); PA(20:0/a-25:0); PA(20:0/i-12:0); PA(20:0/i-13:0); PA(20:0/i-14:0); PA(20:0/i-15:0); PA(20:0/i-16:0); PA(20:0/i-17:0); PA(20:0/i-18:0); PA(20:0/i-19:0); PA(20:0/i-20:0); PA(20:0/i-21:0); PA(20:0/i-22:0); PA(20:0/i-24:0); PA(20:0/LTE4); PA(20:0/PGD1); PA(20:0/PGD2); PA(20:0/PGE1); PA(20:0/PGE2); PA(20:0/PGF1alpha); PA(20:0/PGF2alpha); PA(20:0/PGJ2); PA(20:0/TXB2); PA(20:1(11Z)/14:0); PA(20:1(11Z)/14:1(9Z)); PA(20:1(11Z)/15:0); PA(20:1(11Z)/16:0); PA(20:1(11Z)/16:1(9Z)); PA(20:1(11Z)/18:0); PA(20:1(11Z)/18:1(11Z)); PA(20:1(11Z)/18:1(12Z)-2OH(9,10)); PA(20:1(11Z)/18:1(12Z)-O(9S,10R)); PA(20:1(11Z)/18:1(9Z)); PA(20:1(11Z)/18:1(9Z)-O(12,13)); PA(20:1(11Z)/18:2(10E,12Z)+=O(9)); PA(20:1(11Z)/18:2(9Z,11E)+=O(13)); PA(20:1(11Z)/18:2(9Z,12Z)); PA(20:1(11Z)/18:3(10,12,15)-OH(9)); PA(20:1(11Z)/18:3(6Z,9Z,12Z)); PA(20:1(11Z)/18:3(9,11,15)-OH(13)); PA(20:1(11Z)/18:3(9Z,12Z,15Z)); PA(20:1(11Z)/18:4(6Z,9Z,12Z,15Z)); PA(20:1(11Z)/20:0); PA(20:1(11Z)/20:1(11Z)); PA(20:1(11Z)/20:2(11Z,14Z)); PA(20:1(11Z)/20:3(5Z,11Z,14Z)-O(8,9)); PA(20:1(11Z)/20:3(5Z,8Z,11Z)); PA(20:1(11Z)/20:3(5Z,8Z,11Z)-O(14R,15S)); PA(20:1(11Z)/20:3(5Z,8Z,14Z)-O(11S,12R)); PA(20:1(11Z)/20:3(6,8,11)-OH(5)); PA(20:1(11Z)/20:3(8Z,11Z,14Z)); PA(20:1(11Z)/20:3(8Z,11Z,14Z)-2OH(5,6)); PA(20:1(11Z)/20:3(8Z,11Z,14Z)-O(5,6)); PA(20:1(11Z)/20:4(5E,8Z,12Z,14Z)-OH(11R)); PA(20:1(11Z)/20:4(5Z,7E,11Z,14Z)-OH(9)); PA(20:1(11Z)/20:4(5Z,8Z,10E,14Z)-OH(12S)); PA(20:1(11Z)/20:4(5Z,8Z,11Z,13E)+=O(15)); PA(20:1(11Z)/20:4(5Z,8Z,11Z,13E)-OH(15S)); PA(20:1(11Z)/20:4(5Z,8Z,11Z,14Z)); PA(20:1(11Z)/20:4(5Z,8Z,11Z,14Z)-OH(16R)); PA(20:1(11Z)/20:4(5Z,8Z,11Z,14Z)-OH(17)); PA(20:1(11Z)/20:4(5Z,8Z,11Z,14Z)-OH(18R)); PA(20:1(11Z)/20:4(5Z,8Z,11Z,14Z)-OH(19S)); PA(20:1(11Z)/20:4(5Z,8Z,11Z,14Z)-OH(20)); PA(20:1(11Z)/20:4(6E,8Z,11Z,13E)-2OH(5S,15S)); PA(20:1(11Z)/20:4(6E,8Z,11Z,14Z)+=O(5)); PA(20:1(11Z)/20:4(6E,8Z,11Z,14Z)-OH(5S)); PA(20:1(11Z)/20:4(6Z,8E,10E,14Z)-2OH(5S,12R)); PA(20:1(11Z)/20:4(7E,9E,11Z,13E)-3OH(5S,6R,15S)); PA(20:1(11Z)/20:4(8Z,11Z,14Z,17Z)); PA(20:1(11Z)/20:4(8Z,11Z,14Z,17Z)-2OH(5S,6R)); PA(20:1(11Z)/20:5(5Z,8Z,10E,14Z,17Z)-OH(12)); PA(20:1(11Z)/20:5(5Z,8Z,11Z,14Z,16E)-OH(18)); PA(20:1(11Z)/20:5(5Z,8Z,11Z,14Z,16E)-OH(18R)); PA(20:1(11Z)/20:5(5Z,8Z,11Z,14Z,17Z)); PA(20:1(11Z)/20:5(6E,8Z,11Z,14Z,17Z)-OH(5)); PA(20:1(11Z)/20:5(7Z,9Z,11E,13E,17Z)-3OH(5,6,15)); PA(20:1(11Z)/22:0); PA(20:1(11Z)/22:1(13Z)); PA(20:1(11Z)/22:2(13Z,16Z)); PA(20:1(11Z)/22:4(7Z,10Z,13Z,16Z)); PA(20:1(11Z)/22:5(4Z,7Z,10Z,13Z,16Z)); PA(20:1(11Z)/22:5(4Z,7Z,10Z,13Z,19Z)-O(16,17)); PA(20:1(11Z)/22:5(7Z,10Z,13Z,16Z,19Z)); PA(20:1(11Z)/22:6(4Z,7Z,10Z,12E,16Z,19Z)-OH(14)); PA(20:1(11Z)/22:6(4Z,7Z,10Z,13E,15E,19Z)-OH(17)); PA(20:1(11Z)/22:6(4Z,7Z,10Z,13Z,16Z,19Z)); PA(20:1(11Z)/22:6(4Z,7Z,11E,13Z,15E,19Z)-2OH(10S,17)); PA(20:1(11Z)/22:6(4Z,8Z,10Z,13Z,16Z,19Z)-OH(7)); PA(20:1(11Z)/22:6(5Z,7Z,10Z,13Z,16Z,19Z)-OH(4)); PA(20:1(11Z)/22:6(5Z,8E,10Z,13Z,15E,19Z)-2OH(7S, 17S)); PA(20:1(11Z)/24:0); PA(20:1(11Z)/24:1(15Z)); PA(20:1(11Z)/5-iso PGF2VI); PA(20:1(11Z)/6 keto-PGF1alpha); PA(20:1(11Z)/LTE4); PA(20:1(11Z)/PGD1); PA(20:1(11Z)/PGD2); PA(20:1(11Z)/PGE1); PA(20:1(11Z)/PGE2); PA(20:1(11Z)/PGF1alpha); PA(20:1(11Z)/PGF2alpha); PA(20:1(11Z)/PGJ2); PA(20:1(11Z)/TXB2); PA(20:2(11Z,14Z)/14:0); PA(20:2(11Z,14Z)/14:1(9Z)); PA(20:2(11Z,14Z)/15:0); PA(20:2(11Z,14Z)/16:0); PA(20:2(11Z,14Z)/16:1(9Z)); PA(20:2(11Z,14Z)/18:0); PA(20:2(11Z,14Z)/18:1(11Z)); PA(20:2(11Z,14Z)/18:1(12Z)-2OH(9,10)); PA(20:2(11Z,14Z)/18:1(12Z)-O(9S,10R)); PA(20:2(11Z,14Z)/18:1(9Z)); PA(20:2(11Z,14Z)/18:1(9Z)-O(12,13)); PA(20:2(11Z,14Z)/18:2(10E,12Z)+=O(9)); PA(20:2(11Z,14Z)/18:2(9Z,11E)+=O(13)); PA(20:2(11Z,14Z)/18:2(9Z,12Z)); PA(20:2(11Z,14Z)/18:3(10,12,15)-OH(9)); PA(20:2(11Z,14Z)/18:3(6Z,9Z,12Z)); PA(20:2(11Z,14Z)/18:3(9,11,15)-OH(13)); PA(20:2(11Z,14Z)/18:3(9Z,12Z,15Z)); PA(20:2(11Z,14Z)/18:4(6Z,9Z,12Z,15Z)); PA(20:2(11Z,14Z)/20:0); PA(20:2(11Z,14Z)/20:1(11Z)); PA(20:2(11Z,14Z)/20:2(11Z,14Z)); PA(20:2(11Z,14Z)/20:3(5Z,11Z,14Z)-O(8,9)); PA(20:2(11Z,14Z)/20:3(5Z,8Z,11Z)); PA(20:2(11Z,14Z)/20:3(5Z,8Z,11Z)-O(14R,15S)); PA(20:2(11Z,14Z)/20:3(5Z,8Z,14Z)-O(11S,12R)); PA(20:2(11Z,14Z)/20:3(6,8,11)-OH(5)); PA(20:2(11Z,14Z)/20:3(8Z,11Z,14Z)); PA(20:2(11Z,14Z)/20:3(8Z,11Z,14Z)-2OH(5,6)); PA(20:2(11Z,14Z)/20:3(8Z,11Z,14Z)-O(5,6)); PA(20:2(11Z,14Z)/20:4(5E,8Z,12Z,14Z)-OH(11R)); PA(20:2(11Z,14Z)/20:4(5Z,7E,11Z,14Z)-OH(9)); PA(20:2(11Z,14Z)/20:4(5Z,8Z,10E,14Z)-OH(12S)); PA(20:2(11Z,14Z)/20:4(5Z,8Z,11Z,13E)+=O(15)); PA(20:2(11Z,14Z)/20:4(5Z,8Z,11Z,13E)-OH(15S)); PA(20:2(11Z,14Z)/20:4(5Z,8Z,11Z,14Z)); PA(20:2(11Z,14Z)/20:4(5Z,8Z,11Z,14Z)-OH(16R)); PA(20:2(11Z,14Z)/20:4(5Z,8Z,11Z,14Z)-OH(17)); PA(20:2(11Z,14Z)/20:4(5Z,8Z,11Z,14Z)-OH(18R)); PA(20:2(11Z,14Z)/20:4(5Z,8Z,11Z,14Z)-OH(19S)); PA(20:2(11Z,14Z)/20:4(5Z,8Z,11Z,14Z)-OH(20)); PA(20:2(11Z,14Z)/20:4(6E,8Z,11Z,13E)-2OH(5S,15S)); PA(20:2(11Z,14Z)/20:4(6E,8Z,11Z,14Z)+=O(5)); PA(20:2(11Z,14Z)/20:4(6E,8Z,11Z,14Z)-OH(5S)); PA(20:2(11Z,14Z)/20:4(6Z,8E,10E,14Z)-2OH(5S,12R)); PA(20:2(11Z,14Z)/20:4(7E,9E,11Z,13E)-3OH(5S,6R,15S)); PA(20:2(11Z,14Z)/20:4(8Z,11Z,14Z,17Z)); PA(20:2(11Z,14Z)/20:4(8Z,11Z,14Z,17Z)-2OH(5S,6R)); PA(20:2(11Z,14Z)/20:5(5Z,8Z,10E,14Z,17Z)-OH(12)); PA(20:2(11Z,14Z)/20:5(5Z,8Z,11Z,14Z,16E)-OH(18)); PA(20:2(11Z,14Z)/20:5(5Z,8Z,11Z,14Z,16E)-OH(18R)); PA(20:2(11Z,14Z)/20:5(5Z,8Z,11Z,14Z,17Z)); PA(20:2(11Z,14Z)/20:5(6E,8Z,11Z,14Z,17Z)-OH(5)); PA(20:2(11Z,14Z)/20:5(7Z,9Z,11E,13E,17Z)-3OH(5,6,15)); PA(20:2(11Z,14Z)/22:0); PA(20:2(11Z,14Z)/22:1(13Z)); PA(20:2(11Z,14Z)/22:2(13Z,16Z)); PA(20:2(11Z,14Z)/22:4(7Z,10Z,13Z,16Z)); PA(20:2(11Z,14Z)/22:5(4Z,7Z,10Z,13Z,16Z)); PA(20:2(11Z,14Z)/22:5(4Z,7Z,10Z,13Z,19Z)-O(16,17)); PA(20:2(11Z,14Z)/22:5(7Z,10Z,13Z,16Z,19Z)); PA(20:2(11Z,14Z)/22:6(4Z,7Z,10Z,12E,16Z,19Z)-OH(14)); PA(20:2(11Z,14Z)/22:6(4Z,7Z,10Z,13E,15E,19Z)-OH(17)); PA(20:2(11Z,14Z)/22:6(4Z,7Z,10Z,13Z,16Z,19Z)); PA(20:2(11Z,14Z)/22:6(4Z,7Z,11E,13Z,15E,19Z)-2OH(10S,17)); PA(20:2(11Z,14Z)/22:6(4Z,8Z,10Z,13Z,16Z,19Z)-OH(7)); PA(20:2(11Z,14Z)/22:6(5Z,7Z,10Z,13Z,16Z,19Z)-OH(4)); PA(20:2(11Z,14Z)/22:6(5Z,8E,10Z,13Z,15E,19Z)-2OH(7S, 17S)); PA(20:2(11Z,14Z)/24:0); PA(20:2(11Z,14Z)/24:1(15Z)); PA(20:2(11Z,14Z)/5-iso PGF2VI); PA(20:2(11Z,14Z)/6 keto-PGF1alpha); PA(20:2(11Z,14Z)/LTE4); PA(20:2(11Z,14Z)/PGD1); PA(20:2(11Z,14Z)/PGD2); PA(20:2(11Z,14Z)/PGE1); PA(20:2(11Z,14Z)/PGE2); PA(20:2(11Z,14Z)/PGF1alpha); PA(20:2(11Z,14Z)/PGF2alpha)